One subsystem of AGORA2 Staphylococcus aureus M0102, a genome-scale metabolic model of Staphylococcus aureus M0102, version 2.01: 3 reactions and 1 gene.

reaction | equation | compartment | EC | gene rule | PMID
Myo-Inositol 1-Phosphatase | H2O + 1D-myo-inositol 1-phosphate(2-) => myo-inositol + phosphate | cytosol | 3.1.3.25 | SWO_RS08760 | -
Myo-Inositol 3-Phosphatase | H2O + 1D-myo-inositol 3-phosphate(2-) => myo-inositol + phosphate | cytosol | 3.1.3.25 | SWO_RS08760 | -
Myo-Inositol 4-Phosphatase | H2O + 1D-myo-inositol 4-phosphate(2-) => myo-inositol + phosphate | cytosol | 3.1.3.25 | SWO_RS08760 | -

Subsystem: Inositol phosphate metabolism